P_distasonis (behzadk/ParaGEM): Valine, leucine, and isoleucine metabolism
Organism: an organism or community that the file does not name
14 reactions and 13 genes.
The model file names no subsystems; reactions are grouped by the subsystem or pathway that their identifiers have in BiGG, VMH, KEGG or MetaCyc, so a group may be only a fragment of its pathway.

- H+ + 2 Pyruvate -> (S)-2-Acetolactate + CO2 in the cytosol. Acetolactate synthase (EC 2.2.1.6), encoded by (ABR42956_1 and ABR43803_1) or (ABR43802_1 and ABR43803_1).
- (R)-2,3-Dihydroxy-3-methylbutanoate -> 3-Methyl-2-oxobutanoate + H2O in the cytosol. Dihydroxy-acid dehydratase (2,3-dihydroxy-3-methylbutanoate) (EC 4.2.1.9), encoded by ABR41962_1 or ABR43804_1.
- 3-Methyl-2-oxobutanoate + Acetyl-CoA + H2O -> 3-Carboxy-3-hydroxy-4-methylpentanoate + CoA + H+ in the cytosol. 2-isopropylmalate synthase (EC 2.3.3.13), encoded by ABR43792_1 or ABR43795_1.
- 2-Isopropylmaleate + H2O <-> 3-Carboxy-3-hydroxy-4-methylpentanoate in the cytosol. 2-isopropylmalate hydratase (EC 4.2.1.33), encoded by ABR43794_1 or (ABR43793_1 and ABR43794_1).
- 2-Oxoglutarate + L-Valine <-> 3-Methyl-2-oxobutanoate + L-Glutamate in the cytosol. Valine transaminase (EC 2.6.1.6), encoded by ABR43520_1.
- 2-Oxoglutarate + L-Isoleucine <-> (S)-3-Methyl-2-oxopentanoate + L-Glutamate in the cytosol. Isoleucine transaminase (EC 2.6.1.42), encoded by ABR43520_1.
- 2-Oxoglutarate + L-Leucine <-> 4-Methyl-2-oxopentanoate + L-Glutamate in the cytosol. Leucine transaminase (EC 2.6.1.67), encoded by ABR43520_1.
- 3-Carboxy-2-hydroxy-4-methylpentanoate + NAD+ -> 3-Carboxy-4-methyl-2-oxopentanoate + H+ + NADH in the cytosol. 3-isopropylmalate dehydrogenase (EC 1.1.1.85), encoded by ABR43790_1.
- 3-Carboxy-4-methyl-2-oxopentanoate + H+ -> 4-Methyl-2-oxopentanoate + CO2 in the cytosol. 2-Oxo-4-methyl-3-carboxypentanoate decarboxylation (EC 1.1.1.85), encoded by ABR43790_1 (can also be spontaneous).
- 3-Carboxy-2-hydroxy-4-methylpentanoate <-> 2-Isopropylmaleate + H2O in the cytosol. 3-isopropylmalate dehydratase (EC 4.2.1.33), encoded by ABR43794_1 or (ABR43793_1 and ABR43794_1).
- L-Threonine -> 2-Oxobutanoate + Ammonium in the cytosol. L-threonine deaminase (EC 4.3.1.19), encoded by ABR43099_1 or ABR43714_1.
- 2-Oxobutanoate + H+ + Pyruvate -> (S)-2-Aceto-2-hydroxybutanoate + CO2 in the cytosol. 2-aceto-2-hydroxybutanoate synthase (EC 2.2.1.6), encoded by (ABR42956_1 and ABR43803_1) or (ABR43802_1 and ABR43803_1).
- (S)-2-Aceto-2-hydroxybutanoate + H+ + NADPH <-> (R)-2,3-Dihydroxy-3-methylpentanoate + NADP+ in the cytosol. Ketol-acid reductoisomerase (2-Acetolactate) (EC 1.1.1.86), no gene assigned.
- (R)-2,3-Dihydroxy-3-methylpentanoate -> (S)-3-Methyl-2-oxopentanoate + H2O in the cytosol. Dihydroxy-acid dehydratase (2,3-dihydroxy-3-methylpentanoate) (EC 4.2.1.9), encoded by ABR41962_1 or ABR43804_1.

Genes: ABR42956_1, ABR43803_1, ABR43802_1, ABR41962_1, ABR43804_1, ABR43520_1, ABR43790_1, ABR43794_1, ABR43793_1, ABR43792_1, ABR43795_1, ABR43099_1, ABR43714_1